Biosynthesis of amino acids - Sphingopyxis sp. USTB-05
KEGG pathway spus01230
Organism: Sphingopyxis sp. USTB-05 (Prokaryotes > Bacteria > Alphaproteobacteria > Sphingopyxis)
Genes are placed on KEGG's reference pathway by orthology. The organism may not use every step.
Only part of this genome's gene assignments is listed here.
Class: Pathway map

[Valine/isoleucine biosynthesis, pyruvate => valine / 2-oxobutanoate => isoleucine (module M00019, complete in this genome)]
(1) Pyruvate => (S)-2-Acetolactate. (S)-2-Acetolactate + CO2 <=> 2 Pyruvate (R00226, EC 2.2.1.6). Catalysed by acetolactate synthase I/II/III large subunit: KEC45_03540, KEC45_03905, ilvB (KEC45_11990); acetolactate synthase I/III small subunit: ilvN (KEC45_11995).
(2) (S)-2-Acetolactate <=> 3-Hydroxy-3-methyl-2-oxobutanoic acid (R05071, EC 1.1.1.86). Catalysed by ketol-acid reductoisomerase: ilvC (KEC45_12000).
(3) 3-Hydroxy-3-methyl-2-oxobutanoic acid => (R)-2,3-Dihydroxy-3-methylbutanoate. (R)-2,3-Dihydroxy-3-methylbutanoate + NADP+ <=> 3-Hydroxy-3-methyl-2-oxobutanoic acid + NADPH + H+ (R04440, EC 1.1.1.86). Catalysed by ketol-acid reductoisomerase: ilvC.
  Alternative to steps 2-3: (S)-2-Acetolactate => (R)-2,3-Dihydroxy-3-methylbutanoate. (R)-2,3-Dihydroxy-3-methylbutanoate + NADP+ <=> (S)-2-Acetolactate + NADPH + H+ (R04439, EC 1.1.1.86). Catalysed by ketol-acid reductoisomerase: ilvC.
(4) (R)-2,3-Dihydroxy-3-methylbutanoate => 3-Methyl-2-oxobutanoic acid. (R)-2,3-Dihydroxy-3-methylbutanoate <=> 3-Methyl-2-oxobutanoic acid + H2O (R04441, EC 4.2.1.9). Catalysed by dihydroxy-acid dehydratase: ilvD (KEC45_08925).
(5) 3-Methyl-2-oxobutanoic acid <=> L-Valine. L-Valine + 2-Oxoglutarate <=> 3-Methyl-2-oxobutanoic acid + L-Glutamate (R01214, EC 2.6.1.42). Catalysed by branched-chain amino acid aminotransferase: KEC45_01270.
(6) New starting compound: 2-Oxobutanoate => (S)-2-Aceto-2-hydroxybutanoate. Pyruvate + 2-Oxobutanoate <=> (S)-2-Aceto-2-hydroxybutanoate + CO2 (R08648, EC 2.2.1.6). Catalysed by acetolactate synthase I/II/III large subunit: KEC45_03540, KEC45_03905, ilvB; acetolactate synthase I/III small subunit: ilvN.
(7) (S)-2-Aceto-2-hydroxybutanoate <=> (R)-3-Hydroxy-3-methyl-2-oxopentanoate (R05069, EC 1.1.1.86). Catalysed by ketol-acid reductoisomerase: ilvC.
(8) (R)-3-Hydroxy-3-methyl-2-oxopentanoate => (R)-2,3-Dihydroxy-3-methylpentanoate. (R)-2,3-Dihydroxy-3-methylpentanoate + NADP+ <=> (R)-3-Hydroxy-3-methyl-2-oxopentanoate + NADPH + H+ (R05068, EC 1.1.1.86). Catalysed by ketol-acid reductoisomerase: ilvC.
(9) (R)-2,3-Dihydroxy-3-methylpentanoate => (S)-3-Methyl-2-oxopentanoic acid. (R)-2,3-Dihydroxy-3-methylpentanoate <=> (S)-3-Methyl-2-oxopentanoic acid + H2O (R05070, EC 4.2.1.9). Catalysed by dihydroxy-acid dehydratase: ilvD.
(10) (S)-3-Methyl-2-oxopentanoic acid <=> L-Isoleucine. L-Isoleucine + 2-Oxoglutarate <=> (S)-3-Methyl-2-oxopentanoic acid + L-Glutamate (R02199, EC 2.6.1.42). Catalysed by branched-chain amino acid aminotransferase: KEC45_01270.

[Lysine biosynthesis, succinyl-DAP pathway, aspartate => lysine (module M00016, complete in this genome)]
(1) L-Aspartate => 4-Phospho-L-aspartate. ATP + L-Aspartate <=> ADP + 4-Phospho-L-aspartate (R00480, EC 2.7.2.4). Catalysed by aspartate kinase: KEC45_13435.
(2) 4-Phospho-L-aspartate => L-Aspartate 4-semialdehyde. L-Aspartate 4-semialdehyde + Orthophosphate + NADP+ <=> 4-Phospho-L-aspartate + NADPH + H+ (R02291, EC 1.2.1.11). Catalysed by aspartate-semialdehyde dehydrogenase: KEC45_00720.
(3) L-Aspartate 4-semialdehyde => (2S,4S)-4-Hydroxy-2,3,4,5-tetrahydrodipicolinate. L-Aspartate 4-semialdehyde + Pyruvate <=> (2S,4S)-4-Hydroxy-2,3,4,5-tetrahydrodipicolinate + H2O (R10147, EC 4.3.3.7). Catalysed by 4-hydroxy-tetrahydrodipicolinate synthase: dapA (KEC45_12460).
(4) (2S,4S)-4-Hydroxy-2,3,4,5-tetrahydrodipicolinate => 2,3,4,5-Tetrahydrodipicolinate. 2,3,4,5-Tetrahydrodipicolinate + NAD+ + H2O <=> (2S,4S)-4-Hydroxy-2,3,4,5-tetrahydrodipicolinate + NADH + H+ (R04198, EC 1.17.1.8). Catalysed by 4-hydroxy-tetrahydrodipicolinate reductase: dapB (KEC45_14240). Alternatively: 2,3,4,5-Tetrahydrodipicolinate + NADP+ + H2O <=> (2S,4S)-4-Hydroxy-2,3,4,5-tetrahydrodipicolinate + NADPH + H+ (R04199, EC 1.17.1.8). Catalysed by 4-hydroxy-tetrahydrodipicolinate reductase: dapB.
(5) 2,3,4,5-Tetrahydrodipicolinate => N-Succinyl-2-L-amino-6-oxoheptanedioate. Succinyl-CoA + 2,3,4,5-Tetrahydrodipicolinate + H2O <=> CoA + N-Succinyl-2-L-amino-6-oxoheptanedioate (R04365, EC 2.3.1.117). Catalysed by 2,3,4,5-tetrahydropyridine-2,6-dicarboxylate N-succinyltransferase: dapD (KEC45_19170).
(6) N-Succinyl-2-L-amino-6-oxoheptanedioate => N-Succinyl-LL-2,6-diaminoheptanedioate. N-Succinyl-LL-2,6-diaminoheptanedioate + 2-Oxoglutarate <=> N-Succinyl-2-L-amino-6-oxoheptanedioate + L-Glutamate (R04475, EC 2.6.1.17). Catalysed by acetylornithine/N-succinyldiaminopimelate aminotransferase: KEC45_09635; N-succinyldiaminopimelate aminotransferase: KEC45_15040.
(7) N-Succinyl-LL-2,6-diaminoheptanedioate => LL-2,6-Diaminoheptanedioate. N-Succinyl-LL-2,6-diaminoheptanedioate + H2O <=> Succinate + LL-2,6-Diaminoheptanedioate (R02734, EC 3.5.1.18). Catalysed by succinyl-diaminopimelate desuccinylase: dapE (KEC45_20700).
(8) LL-2,6-Diaminoheptanedioate <=> meso-2,6-Diaminoheptanedioate (R02735, EC 5.1.1.7). Catalysed by diaminopimelate epimerase: dapF (KEC45_00655).
(9) meso-2,6-Diaminoheptanedioate => L-Lysine. meso-2,6-Diaminoheptanedioate <=> L-Lysine + CO2 (R00451, EC 4.1.1.20). Catalysed by diaminopimelate decarboxylase: KEC45_13020, lysA (KEC45_13380), lysA (KEC45_15055).

[Shikimate pathway, phosphoenolpyruvate + erythrose-4P => chorismate (module M00022, complete in this genome)]
(1) Phosphoenolpyruvate + D-Erythrose 4-phosphate => 2-Dehydro-3-deoxy-D-arabino-heptonate 7-phosphate. Phosphoenolpyruvate + D-Erythrose 4-phosphate + H2O <=> 2-Dehydro-3-deoxy-D-arabino-heptonate 7-phosphate + Orthophosphate (R01826, EC 2.5.1.54). Catalysed by 3-deoxy-7-phosphoheptulonate synthase: KEC45_14730.
(2) 2-Dehydro-3-deoxy-D-arabino-heptonate 7-phosphate => 3-Dehydroquinate. 2-Dehydro-3-deoxy-D-arabino-heptonate 7-phosphate <=> 3-Dehydroquinate + Orthophosphate (R03083, EC 4.2.3.4). Catalysed by 3-dehydroquinate synthase: aroB (KEC45_14225).
(3) 3-Dehydroquinate => 3-Dehydroshikimate. 3-Dehydroquinate <=> 3-Dehydroshikimate + H2O (R03084, EC 4.2.1.10). Catalysed by 3-dehydroquinate dehydratase II: KEC45_05530.
(4) 3-Dehydroshikimate => Shikimate. Shikimate + NADP+ <=> 3-Dehydroshikimate + NADPH + H+ (R02413, EC 1.1.1.25). Catalysed by shikimate dehydrogenase: aroE (KEC45_19235).
(5) Shikimate => Shikimate 3-phosphate. ATP + Shikimate <=> ADP + Shikimate 3-phosphate (R02412, EC 2.7.1.71). Catalysed by shikimate kinase: KEC45_14220.
(6) Shikimate 3-phosphate => 5-O-(1-Carboxyvinyl)-3-phosphoshikimate. Phosphoenolpyruvate + Shikimate 3-phosphate <=> Orthophosphate + 5-O-(1-Carboxyvinyl)-3-phosphoshikimate (R03460, EC 2.5.1.19). Catalysed by 3-phosphoshikimate 1-carboxyvinyltransferase: aroA (KEC45_10175).
(7) 5-O-(1-Carboxyvinyl)-3-phosphoshikimate => Chorismate. 5-O-(1-Carboxyvinyl)-3-phosphoshikimate <=> Chorismate + Orthophosphate (R01714, EC 4.2.3.5). Catalysed by chorismate synthase: aroC (KEC45_04020).

[Histidine biosynthesis, PRPP => histidine (module M00026, complete in this genome)]
(1) 5-Phospho-alpha-D-ribose 1-diphosphate => 1-(5-Phospho-D-ribosyl)-ATP. 1-(5-Phospho-D-ribosyl)-ATP + Diphosphate <=> ATP + 5-Phospho-alpha-D-ribose 1-diphosphate (R01071, EC 2.4.2.17). Catalysed by ATP phosphoribosyltransferase: hisG (KEC45_04400).
(2) 1-(5-Phospho-D-ribosyl)-ATP => Phosphoribosyl-AMP. Reaction R04035.
(3) Phosphoribosyl-AMP => 5-(5-Phospho-D-ribosylaminoformimino)-1-(5-phosphoribosyl)-imidazole-4-carboxamide. Phosphoribosyl-AMP + H2O <=> 5-(5-Phospho-D-ribosylaminoformimino)-1-(5-phosphoribosyl)-imidazole-4-carboxamide (R04037, EC 3.5.4.19). Catalysed by phosphoribosyl-AMP cyclohydrolase: hisI (KEC45_07555).
(4) 5-(5-Phospho-D-ribosylaminoformimino)-1-(5-phosphoribosyl)-imidazole-4-carboxamide <=> N-(5'-Phospho-D-1'-ribulosylformimino)-5-amino-1-(5''-phospho-D-ribosyl)-4-imidazolecarboxamide (R04640, EC 5.3.1.16). Catalysed by phosphoribosylformimino-5-aminoimidazole carboxamide ribotide isomerase: hisA (KEC45_16805).
(5) N-(5'-Phospho-D-1'-ribulosylformimino)-5-amino-1-(5''-phospho-D-ribosyl)-4-imidazolecarboxamide => D-erythro-1-(Imidazol-4-yl)glycerol 3-phosphate. N-(5'-Phospho-D-1'-ribulosylformimino)-5-amino-1-(5''-phospho-D-ribosyl)-4-imidazolecarboxamide + L-Glutamine <=> D-erythro-1-(Imidazol-4-yl)glycerol 3-phosphate + 1-(5'-Phosphoribosyl)-5-amino-4-imidazolecarboxamide + L-Glutamate (R04558, EC 4.3.2.10). Catalysed by imidazole glycerol-phosphate synthase subunit HisF: hisF (KEC45_16800); imidazole glycerol-phosphate synthase subunit HisH: hisH (KEC45_16810).
(6) D-erythro-1-(Imidazol-4-yl)glycerol 3-phosphate => 3-(Imidazol-4-yl)-2-oxopropyl phosphate. D-erythro-1-(Imidazol-4-yl)glycerol 3-phosphate <=> 3-(Imidazol-4-yl)-2-oxopropyl phosphate + H2O (R03457, EC 4.2.1.19). Catalysed by imidazoleglycerol-phosphate dehydratase: hisB (KEC45_16815).
(7) 3-(Imidazol-4-yl)-2-oxopropyl phosphate => L-Histidinol phosphate. L-Histidinol phosphate + 2-Oxoglutarate <=> 3-(Imidazol-4-yl)-2-oxopropyl phosphate + L-Glutamate (R03243, EC 2.6.1.9). Catalysed by histidinol-phosphate aminotransferase: hisC (KEC45_19475).
(8) L-Histidinol phosphate => L-Histidinol. L-Histidinol phosphate + H2O <=> L-Histidinol + Orthophosphate (R03013, EC 3.1.3.15). Catalysed by histidinol-phosphatase: hisN (KEC45_18440).
(9) L-Histidinol => L-Histidinal. L-Histidinol + NAD+ <=> L-Histidinal + NADH + H+ (R03012, EC 1.1.1.23). Catalysed by histidinol dehydrogenase: hisD (KEC45_04405).
(10) L-Histidinal => L-Histidine. L-Histidinal + H2O + NAD+ <=> L-Histidine + NADH + H+ (R01163, EC 1.1.1.23). Catalysed by histidinol dehydrogenase: hisD.

[Tryptophan biosynthesis, chorismate => tryptophan (module M00023, complete in this genome)]
(1) Chorismate => Anthranilate. Chorismate + Ammonia <=> Anthranilate + Pyruvate + H2O (R00985, EC 4.1.3.27). Catalysed by anthranilate synthase component I: KEC45_08390; anthranilate synthase component II: KEC45_08385. Alternatively: Chorismate + L-Glutamine <=> Anthranilate + Pyruvate + L-Glutamate (R00986, EC 4.1.3.27). Catalysed by anthranilate synthase component I: KEC45_08390; anthranilate synthase component II: KEC45_08385.
(2) Anthranilate => N-(5-Phospho-D-ribosyl)anthranilate. N-(5-Phospho-D-ribosyl)anthranilate + Diphosphate <=> Anthranilate + 5-Phospho-alpha-D-ribose 1-diphosphate (R01073, EC 2.4.2.18). Catalysed by anthranilate phosphoribosyltransferase: trpD (KEC45_08380).
(3) N-(5-Phospho-D-ribosyl)anthranilate <=> 1-(2-Carboxyphenylamino)-1-deoxy-D-ribulose 5-phosphate (R03509, EC 5.3.1.24). Catalysed by phosphoribosylanthranilate isomerase: KEC45_07805.
(4) 1-(2-Carboxyphenylamino)-1-deoxy-D-ribulose 5-phosphate => Indoleglycerol phosphate. 1-(2-Carboxyphenylamino)-1-deoxy-D-ribulose 5-phosphate <=> Indoleglycerol phosphate + CO2 + H2O (R03508, EC 4.1.1.48). Catalysed by indole-3-glycerol phosphate synthase: trpC (KEC45_08375).
(5) Indoleglycerol phosphate => L-Tryptophan. L-Serine + Indoleglycerol phosphate <=> L-Tryptophan + D-Glyceraldehyde 3-phosphate + H2O (R02722, EC 4.2.1.20). Catalysed by tryptophan synthase alpha chain: trpA (KEC45_07790); tryptophan synthase beta chain: trpB (KEC45_07800), trpB (KEC45_11230).

[Glycolysis, core module involving three-carbon compounds (module M00002, complete in this genome)]
(1) Glycerone phosphate <=> D-Glyceraldehyde 3-phosphate. D-Glyceraldehyde 3-phosphate <=> Glycerone phosphate (R01015, EC 5.3.1.1). Catalysed by triosephosphate isomerase (TIM): tpiA (KEC45_08400).
(2) D-Glyceraldehyde 3-phosphate <=> 3-Phospho-D-glyceroyl phosphate. D-Glyceraldehyde 3-phosphate + Orthophosphate + NAD+ <=> 3-Phospho-D-glyceroyl phosphate + NADH + H+ (R01061, EC 1.2.1.12). Catalysed by glyceraldehyde 3-phosphate dehydrogenase (phosphorylating): gap (KEC45_09215).
(3) 3-Phospho-D-glyceroyl phosphate <=> 3-Phospho-D-glycerate. ATP + 3-Phospho-D-glycerate <=> ADP + 3-Phospho-D-glyceroyl phosphate (R01512, EC 2.7.2.3). Catalysed by phosphoglycerate kinase: KEC45_09210.
(4) 3-Phospho-D-glycerate <=> 2-Phospho-D-glycerate. 2-Phospho-D-glycerate <=> 3-Phospho-D-glycerate (R01518, EC 5.4.2.11). Catalysed by 2,3-bisphosphoglycerate-dependent phosphoglycerate mutase: gpmA (KEC45_19180).
(5) 2-Phospho-D-glycerate <=> Phosphoenolpyruvate. 2-Phospho-D-glycerate <=> Phosphoenolpyruvate + H2O (R00658, EC 4.2.1.11). Catalysed by enolase 1/2/3: eno (KEC45_04975), eno (KEC45_06155).
(6) Phosphoenolpyruvate => Pyruvate. ATP + Pyruvate <=> ADP + Phosphoenolpyruvate (R00200, EC 2.7.1.40). Catalysed by pyruvate kinase: pyk (KEC45_02780).

[Threonine biosynthesis, aspartate => homoserine => threonine (module M00018, complete in this genome)]
(1) L-Aspartate => 4-Phospho-L-aspartate. Reaction R00480 (KEC45_13435), as in step 1 of module M00016.
(2) 4-Phospho-L-aspartate => L-Aspartate 4-semialdehyde. Reaction R02291 (KEC45_00720), as in step 2 of module M00016.
(3) L-Aspartate 4-semialdehyde => L-Homoserine. L-Homoserine + NAD+ <=> L-Aspartate 4-semialdehyde + NADH + H+ (R01773, EC 1.1.1.3). Catalysed by homoserine dehydrogenase: KEC45_17640. Alternatively: L-Homoserine + NADP+ <=> L-Aspartate 4-semialdehyde + NADPH + H+ (R01775, EC 1.1.1.3). Catalysed by homoserine dehydrogenase: KEC45_17640.
(4) L-Homoserine => O-Phospho-L-homoserine. ATP + L-Homoserine <=> ADP + O-Phospho-L-homoserine (R01771, EC 2.7.1.39). Catalysed by homoserine kinase type II: thrB (KEC45_08170).
(5) O-Phospho-L-homoserine => L-Threonine. O-Phospho-L-homoserine + H2O <=> L-Threonine + Orthophosphate (R01466, EC 4.2.3.1). Catalysed by threonine synthase: thrC (KEC45_05785), KEC45_16760.

[Pentose phosphate pathway, non-oxidative phase, fructose-6P => ribose-5P (module M00007, complete in this genome)]
(1) D-Fructose 6-phosphate + D-Glyceraldehyde 3-phosphate <=> D-Erythrose 4-phosphate + D-Xylulose 5-phosphate (R01067, EC 2.2.1.1). Catalysed by transketolase: tkt (KEC45_09220).
(2) D-Erythrose 4-phosphate + D-Fructose 6-phosphate <=> Sedoheptulose 7-phosphate + D-Glyceraldehyde 3-phosphate. Sedoheptulose 7-phosphate + D-Glyceraldehyde 3-phosphate <=> D-Erythrose 4-phosphate + D-Fructose 6-phosphate (R08575, EC 2.2.1.2). Catalysed by transaldolase: fsa (KEC45_14275).
(3) Sedoheptulose 7-phosphate + D-Glyceraldehyde 3-phosphate <=> D-Ribose 5-phosphate + D-Xylulose 5-phosphate (R01641, EC 2.2.1.1). Catalysed by transketolase: tkt.
(4) D-Xylulose 5-phosphate <=> D-Ribulose 5-phosphate. D-Ribulose 5-phosphate <=> D-Xylulose 5-phosphate (R01529, EC 5.1.3.1). Catalysed by ribulose-phosphate 3-epimerase: rpe (KEC45_16940).
(5) D-Ribulose 5-phosphate <=> D-Ribose 5-phosphate. D-Ribose 5-phosphate <=> D-Ribulose 5-phosphate (R01056, EC 5.3.1.6). Catalysed by ribose 5-phosphate isomerase B: rpiB (KEC45_06025).

[Serine biosynthesis, glycerate-3P => serine (module M00020, complete in this genome)]
(1) 3-Phospho-D-glycerate <=> 3-Phosphonooxypyruvate. 3-Phospho-D-glycerate + NAD+ <=> 3-Phosphonooxypyruvate + NADH + H+ (R01513, EC 1.1.1.95). Catalysed by D-3-phosphoglycerate dehydrogenase / 2-oxoglutarate reductase: serA (KEC45_03250).
(2) 3-Phosphonooxypyruvate <=> O-Phospho-L-serine. O-Phospho-L-serine + 2-Oxoglutarate <=> 3-Phosphonooxypyruvate + L-Glutamate (R04173, EC 2.6.1.52). Catalysed by phosphoserine aminotransferase: KEC45_03255.
(3) O-Phospho-L-serine => L-Serine. O-Phospho-L-serine + H2O <=> L-Serine + Orthophosphate (R00582, EC 3.1.3.3). Catalysed by phosphoserine phosphatase: serB (KEC45_11980).

[Phenylalanine biosynthesis, chorismate => phenylpyruvate => phenylalanine (module M00024, complete in this genome)]
(1) Chorismate <=> Prephenate (R01715, EC 5.4.99.5). Catalysed by chorismate mutase: KEC45_06105.
(2) Prephenate => Phenylpyruvate. Prephenate <=> Phenylpyruvate + H2O + CO2 (R01373, EC 4.2.1.51). Catalysed by prephenate dehydratase: KEC45_03280.
(3) Phenylpyruvate => L-Phenylalanine. L-Phenylalanine + 2-Oxoglutarate <=> Phenylpyruvate + L-Glutamate (R00694, EC 2.6.1.1, 2.6.1.57, 2.6.1.9). Catalysed by aspartate aminotransferase: KEC45_16100; histidinol-phosphate aminotransferase: hisC; aromatic-amino-acid transaminase: KEC45_02615.

[Ornithine biosynthesis, glutamate => ornithine (module M00028, complete in this genome)]
(1) L-Glutamate => N-Acetyl-L-glutamate. Reaction R00259.
(2) N-Acetyl-L-glutamate => N-Acetyl-L-glutamate 5-phosphate. ATP + N-Acetyl-L-glutamate <=> ADP + N-Acetyl-L-glutamate 5-phosphate (R02649, EC 2.7.2.8). Catalysed by acetylglutamate kinase: argB (KEC45_20095).
(3) N-Acetyl-L-glutamate 5-phosphate => N-Acetyl-L-glutamate 5-semialdehyde. N-Acetyl-L-glutamate 5-semialdehyde + Orthophosphate + NADP+ <=> N-Acetyl-L-glutamate 5-phosphate + NADPH + H+ (R03443, EC 1.2.1.38). Catalysed by N-acetyl-gamma-glutamyl-phosphate reductase: argC (KEC45_04265).
(4) N-Acetyl-L-glutamate 5-semialdehyde => N-Acetylornithine. N-Acetylornithine + 2-Oxoglutarate <=> N-Acetyl-L-glutamate 5-semialdehyde + L-Glutamate (R02283, EC 2.6.1.11). Catalysed by acetylornithine/N-succinyldiaminopimelate aminotransferase: KEC45_09635.
(5) N-Acetylornithine => L-Ornithine. Reaction R00669 or R02282.

[Tyrosine biosynthesis, chorismate => arogenate => tyrosine (module M00040, complete in this genome)]
(1) Chorismate => Prephenate. Reaction R01715 (KEC45_06105), as in step 1 of module M00024.
(2) Prephenate => L-Arogenate. Oxaloacetate + L-Arogenate <=> L-Aspartate + Prephenate (R01731, EC 2.6.1.57). Catalysed by aromatic-amino-acid transaminase: KEC45_02615.
(3) L-Arogenate => L-Tyrosine. L-Arogenate + NAD+ <=> L-Tyrosine + CO2 + NADH + H+ (R00732, EC 1.3.1.43). Catalysed by cyclohexadieny/prephenate dehydrogenase: KEC45_19480.

[Citrate cycle, first carbon oxidation, oxaloacetate => 2-oxoglutarate (module M00010, complete in this genome)]
(1) Oxaloacetate + Acetyl-CoA => Citrate. Citrate + CoA <=> Acetyl-CoA + H2O + Oxaloacetate (R00351, EC 2.3.3.1). Catalysed by citrate synthase: KEC45_08290.
(2) Citrate => Isocitrate. Citrate <=> cis-Aconitate + H2O (R01325, EC 4.2.1.3). Catalysed by aconitate hydratase A / 2-methylisocitrate dehydratase: acnA (KEC45_16615). Then: Isocitrate <=> cis-Aconitate + H2O (R01900, EC 4.2.1.3). Catalysed by aconitate hydratase A / 2-methylisocitrate dehydratase: acnA. Alternatively: Citrate <=> Isocitrate (R01324, EC 4.2.1.3). Catalysed by aconitate hydratase A / 2-methylisocitrate dehydratase: acnA.
(3) Isocitrate => 2-Oxoglutarate. Isocitrate + NADP+ <=> Oxalosuccinate + NADPH + H+ (R01899, EC 1.1.1.42). Catalysed by isocitrate dehydrogenase: KEC45_13225. Then: Oxalosuccinate <=> 2-Oxoglutarate + CO2 (R00268, EC 1.1.1.42). Catalysed by isocitrate dehydrogenase: KEC45_13225. Alternatively: Isocitrate + NADP+ <=> 2-Oxoglutarate + CO2 + NADPH + H+ (R00267, EC 1.1.1.42). Catalysed by isocitrate dehydrogenase: KEC45_13225.

[Arginine biosynthesis, ornithine => arginine (module M00844, complete in this genome)]
(1) Carbamoyl phosphate + L-Ornithine => L-Citrulline. Carbamoyl phosphate + L-Ornithine <=> Orthophosphate + L-Citrulline (R01398, EC 2.1.3.3). Catalysed by ornithine carbamoyltransferase: argF (KEC45_09630).
(2) L-Citrulline + L-Aspartate => N-(L-Arginino)succinate. ATP + L-Citrulline + L-Aspartate <=> AMP + Diphosphate + N-(L-Arginino)succinate (R01954, EC 6.3.4.5). Catalysed by argininosuccinate synthase: KEC45_03115.
(3) N-(L-Arginino)succinate => L-Arginine + Fumarate. N-(L-Arginino)succinate <=> Fumarate + L-Arginine (R01086, EC 4.3.2.1). Catalysed by argininosuccinate lyase: argH (KEC45_15065).

[Cysteine biosynthesis, serine => cysteine (module M00021, complete in this genome)]
(1) L-Serine => O-Acetyl-L-serine. L-Serine + Acetyl-CoA <=> O-Acetyl-L-serine + CoA (R00586, EC 2.3.1.30). Catalysed by serine O-acetyltransferase: cysE (KEC45_06185).
(2) O-Acetyl-L-serine + Hydrogen sulfide => L-Cysteine. O-Acetyl-L-serine + Hydrogen sulfide <=> L-Cysteine + Acetate (R00897, EC 2.5.1.47). Catalysed by cysteine synthase: cysK (KEC45_07665), KEC45_12845.

[Proline biosynthesis, glutamate => proline (module M00015, complete in this genome)]
(1) L-Glutamate => L-Glutamyl 5-phosphate. ATP + L-Glutamate <=> ADP + L-Glutamyl 5-phosphate (R00239, EC 2.7.2.11). Catalysed by glutamate 5-kinase: proB (KEC45_01110).
(2) L-Glutamyl 5-phosphate => L-Glutamate 5-semialdehyde. L-Glutamate 5-semialdehyde + Orthophosphate + NADP+ <=> L-Glutamyl 5-phosphate + NADPH + H+ (R03313, EC 1.2.1.41). Catalysed by glutamate-5-semialdehyde dehydrogenase: KEC45_15375.
(3) L-Glutamate 5-semialdehyde => (S)-1-Pyrroline-5-carboxylate. L-Glutamate 5-semialdehyde <=> (S)-1-Pyrroline-5-carboxylate + H2O (R03314). Non-enzymatic.
(4) (S)-1-Pyrroline-5-carboxylate => L-Proline. Reaction R01251.

[Methionine biosynthesis, aspartate => homoserine => methionine (module M00017, partly present)]
(1) L-Aspartate => 4-Phospho-L-aspartate. Reaction R00480 (KEC45_13435), as in step 1 of module M00016.
(2) 4-Phospho-L-aspartate => L-Aspartate 4-semialdehyde. Reaction R02291 (KEC45_00720), as in step 2 of module M00016.
(3) L-Aspartate 4-semialdehyde => L-Homoserine. Reaction R01773 (KEC45_17640), as in step 3 of module M00018. Alternatively: Reaction R01775 (KEC45_17640), as in step 3 of module M00018.
(4) L-Homoserine => O-Succinyl-L-homoserine. Succinyl-CoA + L-Homoserine <=> CoA + O-Succinyl-L-homoserine (R01777, EC 2.3.1.46). Catalysed by homoserine O-acetyltransferase/O-succinyltransferase: KEC45_18390, KEC45_19470; homoserine O-succinyltransferase/O-acetyltransferase: metA (KEC45_16705).
(5) O-Succinyl-L-homoserine => L-Cystathionine. Reaction R03260.
(6) From the product of step 3: L-Homoserine => O-Phospho-L-homoserine. Reaction R01771 (thrB), as in step 4 of module M00018.
(7) O-Phospho-L-homoserine => L-Cystathionine. Reaction R13363.
(8) L-Cystathionine => L-Homocysteine. L-Cystathionine + H2O <=> L-Homocysteine + Ammonia + Pyruvate (R01286, EC 4.4.1.13). Catalysed by cysteine-S-conjugate beta-lyase: metC (KEC45_06870), metC (KEC45_17115).
(9) L-Homocysteine => L-Methionine. 5-Methyltetrahydrofolate + L-Homocysteine <=> Tetrahydrofolate + L-Methionine (R00946, EC 2.1.1.13). Catalysed by 5-methyltetrahydrofolate--homocysteine methyltransferase: KEC45_01210, metH (KEC45_01220). Alternatively: 5-Methyltetrahydropteroyltri-L-glutamate + L-Homocysteine <=> Tetrahydropteroyltri-L-glutamate + L-Methionine (R04405, EC 2.1.1.14). Catalysed by 5-methyltetrahydropteroyltriglutamate--homocysteine methyltransferase: KEC45_04990, metE (KEC45_16605).

[Tyrosine biosynthesis, chorismate => HPP => tyrosine (module M00025, partly present)]
(1) Chorismate => Prephenate. Reaction R01715 (KEC45_06105), as in step 1 of module M00024.
(2) Prephenate => 3-(4-Hydroxyphenyl)pyruvate. Prephenate + NAD+ <=> 3-(4-Hydroxyphenyl)pyruvate + CO2 + NADH + H+ (R01728, EC 1.3.1.12). Catalysed by cyclohexadieny/prephenate dehydrogenase: KEC45_19480.
(3) 3-(4-Hydroxyphenyl)pyruvate => L-Tyrosine. L-Tyrosine + 2-Oxoglutarate <=> 3-(4-Hydroxyphenyl)pyruvate + L-Glutamate (R00734, EC 2.6.1.1, 2.6.1.57, 2.6.1.9). Catalysed by aspartate aminotransferase: KEC45_16100; histidinol-phosphate aminotransferase: hisC; aromatic-amino-acid transaminase: KEC45_02615.

[Isoleucine biosynthesis, pyruvate => 2-oxobutanoate (module M00535, partly present)]
(1) Pyruvate => (R)-2-Methylmalate. Reaction R07399.
(2) (R)-2-Methylmalate => 2-Methylmaleate. (R)-2-Methylmalate <=> 2-Methylmaleate + H2O (R03896, EC 4.2.1.35). Catalysed by 3-isopropylmalate/(R)-2-methylmalate dehydratase large subunit: leuC (KEC45_02595), leuC (KEC45_04935), leuC (KEC45_15705); 3-isopropylmalate/(R)-2-methylmalate dehydratase small subunit: leuD (KEC45_02600), leuD (KEC45_04940), leuD (KEC45_15710).
(3) 2-Methylmaleate => D-erythro-3-Methylmalate. 2-Methylmaleate + H2O <=> D-erythro-3-Methylmalate (R03898, EC 4.2.1.35). Catalysed by 3-isopropylmalate/(R)-2-methylmalate dehydratase large subunit: leuC; 3-isopropylmalate/(R)-2-methylmalate dehydratase small subunit: leuD.
(4) D-erythro-3-Methylmalate => 2-Oxobutanoate. 2-Oxobutanoate + CO2 + NADH + H+ <=> D-erythro-3-Methylmalate + NAD+ (R00994, EC 1.1.1.85). Catalysed by 3-isopropylmalate dehydrogenase: leuB (KEC45_07910).

[Further reactions]
  L-Threonine => 2-Oxobutanoate. L-Threonine <=> 2-Oxobutanoate + Ammonia (R00996, EC 4.3.1.19). Catalysed by threonine dehydratase: KEC45_08850, KEC45_14815.
  L-Methionine => S-Adenosyl-L-methionine. Orthophosphate + Diphosphate + S-Adenosyl-L-methionine <=> ATP + L-Methionine + H2O (R00177, EC 2.5.1.6). Catalysed by S-adenosylmethionine synthetase: metK (KEC45_16755).
  S-Adenosyl-L-homocysteine => S-Ribosyl-L-homocysteine. S-Adenosyl-L-homocysteine + H2O <=> S-Ribosyl-L-homocysteine + Adenine (R00194, EC 3.2.2.9). Catalysed by adenosylhomocysteine nucleosidase: KEC45_00150.
  L-Arginine => L-Ornithine + Urea. L-Arginine + H2O <=> L-Ornithine + Urea (R00551, EC 3.5.3.1). Catalysed by arginase: speB (KEC45_12425).
  D-Fructose 1,6-bisphosphate <=> D-Glyceraldehyde 3-phosphate. D-Fructose 1,6-bisphosphate <=> Glycerone phosphate + D-Glyceraldehyde 3-phosphate (R01068, EC 4.1.2.13). Catalysed by fructose-bisphosphate aldolase, class I: KEC45_09205.
  L-Arogenate => L-Phenylalanine. L-Arogenate <=> L-Phenylalanine + H2O + CO2 (R00691, EC 4.2.1.51). Catalysed by prephenate dehydratase: KEC45_03280.
  D-Ribose 5-phosphate => 5-Phospho-alpha-D-ribose 1-diphosphate. ATP + D-Ribose 5-phosphate <=> AMP + 5-Phospho-alpha-D-ribose 1-diphosphate (R01049, EC 2.7.6.1). Catalysed by ribose-phosphate pyrophosphokinase: KEC45_18430.
  3-Methyl-2-oxobutanoic acid => alpha-Isopropylmalate. alpha-Isopropylmalate + CoA <=> Acetyl-CoA + 3-Methyl-2-oxobutanoic acid + H2O (R01213, EC 2.3.3.13). Catalysed by 2-isopropylmalate synthase: leuA (KEC45_12135).
  alpha-Isopropylmalate => (2R,3S)-3-Isopropylmalate. (2R,3S)-3-Isopropylmalate <=> alpha-Isopropylmalate (R10170, EC 4.2.1.33). Catalysed by 3-isopropylmalate/(R)-2-methylmalate dehydratase large subunit: leuC; 3-isopropylmalate/(R)-2-methylmalate dehydratase small subunit: leuD.
  (2R,3S)-3-Isopropylmalate => 4-Methyl-2-oxopentanoate. (2R,3S)-3-Isopropylmalate + NAD+ <=> 4-Methyl-2-oxopentanoate + CO2 + NADH + H+ (R10052, EC 1.1.1.85). Catalysed by 3-isopropylmalate dehydrogenase: leuB.
  L-Aspartate <=> Oxaloacetate. L-Aspartate + 2-Oxoglutarate <=> Oxaloacetate + L-Glutamate (R00355, EC 2.6.1.1). Catalysed by aspartate aminotransferase: KEC45_16100.
  L-Aspartate => L-Asparagine. ATP + L-Aspartate + L-Glutamine + H2O <=> AMP + Diphosphate + L-Asparagine + L-Glutamate (R00578, EC 6.3.5.4). Catalysed by asparagine synthase (glutamine-hydrolysing): asnB (KEC45_07340), KEC45_12970.
  L-Glutamate => L-Glutamine. ATP + L-Glutamate + Ammonia <=> ADP + Orthophosphate + L-Glutamine (R00253, EC 6.3.1.2). Catalysed by glutamine synthetase: KEC45_08080, KEC45_08095, glnA (KEC45_16270).
  L-Glutamine => L-Glutamate. 2 L-Glutamate + NADP+ <=> L-Glutamine + 2-Oxoglutarate + NADPH + H+ (R00114, EC 1.4.1.13). Catalysed by glutamate synthase (NADPH) large chain: gltB (KEC45_13410); glutamate synthase (NADPH) small chain: KEC45_13400.
  Glycine <=> L-Serine. 5,10-Methylenetetrahydrofolate + Glycine + H2O <=> Tetrahydrofolate + L-Serine (R00945, EC 2.1.2.1). Catalysed by glycine hydroxymethyltransferase: KEC45_06020.
  L-Serine => Pyruvate. L-Serine <=> Pyruvate + Ammonia (R00220, EC 4.3.1.17, 4.3.1.19). Catalysed by L-serine dehydratase: KEC45_14410; threonine dehydratase: KEC45_08850, KEC45_14815.
  O-Phospho-L-serine => L-Cysteine. O-Phospho-L-serine + Hydrogen sulfide <=> L-Cysteine + Orthophosphate (R07274, EC 2.5.1.47). Catalysed by cysteine synthase: cysK, KEC45_12845.
  L-Phenylalanine => L-Tyrosine. Tetrahydrobiopterin + L-Phenylalanine + Oxygen <=> Dihydrobiopterin + L-Tyrosine + H2O (R01795, EC 1.14.16.1). Catalysed by phenylalanine-4-hydroxylase: phhA (KEC45_05890), phhA (KEC45_15780).
  L-Histidinol => L-Histidine. L-Histidinol + 2 NAD+ + H2O <=> L-Histidine + 2 NADH + 2 H+ (R01158, EC 1.1.1.23). Catalysed by histidinol dehydrogenase: hisD.
  L-Leucine <=> 4-Methyl-2-oxopentanoate. L-Leucine + 2-Oxoglutarate <=> 4-Methyl-2-oxopentanoate + L-Glutamate (R01090, EC 2.6.1.42). Catalysed by branched-chain amino acid aminotransferase: KEC45_01270.

[Modules complete in this genome]
  Valine/isoleucine biosynthesis, pyruvate => valine / 2-oxobutanoate => isoleucine (M00019)
  Serine biosynthesis, glycerate-3P => serine (M00020)
  Cysteine biosynthesis, serine => cysteine (M00021)
  Shikimate pathway, phosphoenolpyruvate + erythrose-4P => chorismate (M00022)
  Tryptophan biosynthesis, chorismate => tryptophan (M00023)
  Phenylalanine biosynthesis, chorismate => phenylpyruvate => phenylalanine (M00024)
  Histidine biosynthesis, PRPP => histidine (M00026)
  Ornithine biosynthesis, glutamate => ornithine (M00028)
  Tyrosine biosynthesis, chorismate => arogenate => tyrosine (M00040)
  Citrate cycle, first carbon oxidation, oxaloacetate => 2-oxoglutarate (M00010)
  Glycolysis, core module involving three-carbon compounds (M00002)
  PRPP biosynthesis, ribose-5P => PRPP (M00005)
  Pentose phosphate pathway, non-oxidative phase, fructose-6P => ribose-5P (M00007)
  Proline biosynthesis, glutamate => proline (M00015)
  Lysine biosynthesis, succinyl-DAP pathway, aspartate => lysine (M00016)
  Threonine biosynthesis, aspartate => homoserine => threonine (M00018)
  Isoleucine biosynthesis, threonine => 2-oxobutanoate => isoleucine (M00570)
  Leucine biosynthesis, 2-oxoisovalerate => 2-oxoisocaproate (M00432)
  Arginine biosynthesis, ornithine => arginine (M00844)
